One subsystem of Alkaliphilus_0 (cgj-tang/MAMBO_MCMC_run), a genome-scale metabolic model of Alkaliphilus metalliredigens QYMF: 24 reactions and 28 genes.
The model file names no subsystems; reactions are grouped by the subsystem or pathway that their identifiers have in BiGG, VMH, KEGG or MetaCyc, so a group may be only a fragment of its pathway.

- Acetyl-CoA + L-Serine -> CoA + O-Acetyl-L-serine in the cytosol_0. acetyl CoA L serine O acetyltransferase (EC 2.3.1.30), encoded by fig|293826.6.peg.4635.
- H2S + O-Acetyl-L-serine -> Acetate + L-Cysteine in the cytosol_0. O3 acetyl L serine hydrogen sulfide 2 amino 2 carboxyethyltransferase (EC 2.5.1.47, 2.5.1.65), encoded by ((fig|293826.6.peg.58) or (fig|293826.6.peg.2324) or (fig|293826.6.peg.4233)) or (fig|293826.6.peg.1722).
- L-Cysteine + O-Acetyl-L-homoserine <-> Acetate + H+ + Cystathionine in the cytosol_0. O-Acetyl-L-homoserine succinate-lyase (adding cysteine) (EC 2.5.1.48), encoded by fig|293826.6.peg.3818.
- H2O + L-Cysteine -> NH3 + Pyruvate + H+ + H2S in the cytosol_0. L Cysteine hydrogen sulfide lyase deaminating pyruvate forming (EC 4.1.99.1, 4.4.1.1, 4.4.1.28), encoded by fig|293826.6.peg.3817.
- Sulfite + Mercaptopyruvate <-> Pyruvate + H2S2O3 in the cytosol_0. 3-Mercaptopyruvate:cyanide sulfurtransferase (EC 2.8.1.2), encoded by fig|293826.6.peg.3338.
- 3-Sulfolactate <-> Pyruvate + Sulfite in the cytosol_0. 3-sulfolactate bisulfite-lyase (EC 4.4.1.24), encoded by fig|293826.6.peg.4833.
- H2S2O3 + O-Acetyl-L-homoserine + trdrd -> Acetate + H+ + Sulfite + Homocysteine + trdox in the cytosol_0. O acetyl L homoserine acetate lyase L homocysteine forming, encoded by (fig|293826.6.peg.59) or (fig|293826.6.peg.3480).
- Homocysteine + 5-Methyltetrahydrofolate <-> L-Methionine + Tetrahydrofolate in the cytosol_0. 5-Methyltetrahydrofolate:L-homocysteine S-methyltransferase (EC 2.1.1.13), encoded by ((fig|293826.6.peg.2173) or (fig|293826.6.peg.3477) or (fig|293826.6.peg.2180)) or (fig|293826.6.peg.3478).
- H2O + ATP + L-Methionine -> Phosphate + PPi + S-Adenosyl-L-methionine + H+ in the cytosol_0. ATP L methionine S adenosyltransferase (EC 2.5.1.6), encoded by (fig|293826.6.peg.4159) or (fig|293826.6.peg.750).
- S-Adenosyl-L-methionine + H+ -> CO2 + S-Adenosylmethioninamine in the cytosol_0. S adenosyl L methionine carboxy lyase 5 deoxy 5 adenosyl3 aminopropylmethylsulfonium forming (EC 4.1.1.50), encoded by (fig|293826.6.peg.2919) or (fig|293826.6.peg.2745).
- Putrescine + S-Adenosylmethioninamine -> H+ + 5-Methylthioadenosine + Spermidine in the cytosol_0. S-Adenosylmethioninamine:putrescine 3-aminopropyltransferase (EC 2.5.1.16), encoded by fig|293826.6.peg.2746.
- H2O + 5-Methylthioadenosine <-> Adenine + 5-Methylthio-D-ribose in the cytosol_0. Methylthioadenosine methylthioribohydrolase (EC 3.2.2.16, 3.2.2.9), encoded by (fig|293826.6.peg.2897) and (fig|293826.6.peg.2897).
- H2O + S-Adenosyl-homocysteine <-> Adenine + S-Ribosylhomocysteine in the cytosol_0. S-Adenosyl-L-homocysteine homocysteinylribohydrolase (EC 3.2.2.9), encoded by (fig|293826.6.peg.2897) and (fig|293826.6.peg.2897).
- ATP + 5-Methylthio-D-ribose <-> ADP + H+ + methylthioribose-1-phosphate in the cytosol_0. ATP:S5-methyl-5-thio-D-ribose 1-phosphotransferase (EC 2.7.1.100), encoded by fig|293826.6.peg.3868.
- methylthioribose-1-phosphate <-> methylthioribulose-1-phosphate in the cytosol_0. 5-Methylthio-5-deoxy-D-ribose-1-phosphate ketol-isomerase (EC 5.3.1.23), encoded by fig|293826.6.peg.3869.
- H2O + L-Methionine + trdox <-> L-Methionine S-oxide + trdrd in the cytosol_0. L-methionine:oxidized-thioredoxin S-oxidoreductase (EC 1.8.4.13, 1.8.4.14), encoded by fig|293826.6.peg.3808.
- H2S + O-Succinyl-L-homoserine -> Succinate + Homocysteine in the cytosol_0. O4 succinyl L homoserine hydrogen sulfide S 3 amino 3 carboxypropyltransferase (EC 2.5.1.-, 2.5.1.48), encoded by (fig|293826.6.peg.3480) or (fig|293826.6.peg.59).
- H2S + O-Acetyl-L-homoserine -> Acetate + Homocysteine in the cytosol_0. O acetyl L homoserine hydrogen sulfide S 3 amino 3 carboxypropyltransferase (EC 2.5.1.49, 4.2.99.10), encoded by (fig|293826.6.peg.59) or (fig|293826.6.peg.3480).
- Acetyl-CoA + L-Homoserine -> CoA + O-Acetyl-L-homoserine in the cytosol_0. Acetyl-CoA:L-homoserine O-acetyltransferase (EC 2.3.1.31), encoded by fig|293826.6.peg.3486.
- NAD + 3-Mercaptolactate <-> NADH + H+ + Mercaptopyruvate in the cytosol_0. 3-Mercaptolactate:NAD+ oxidoreductase (EC 1.1.1.27), encoded by fig|293826.6.peg.1747.
- H2O + NAD + 3-Sulfinoalanine <-> NADH + NH3 + H+ + 3-Sulfinopyruvate in the cytosol_0. rxn01905 (EC 1.4.1.-), encoded by fig|293826.6.peg.2462.
- Succinyl-CoA + L-Homoserine -> CoA + O-Succinyl-L-homoserine in the cytosol_0. Succinyl-CoA:L-homoserine O-succinyltransferase (EC 2.3.1.46), encoded by fig|293826.6.peg.3819.
- H2O + O-Succinyl-L-homoserine -> NH3 + Succinate + H+ + 2-Oxobutyrate in the cytosol_0. O Succinyl L homoserine succinate lyase deaminating 2 oxobutanoate forming (EC 2.5.1.48, 4.3.1.-), encoded by fig|293826.6.peg.3818.
- H2O + S-Adenosyl-homocysteine -> Homocysteine + Adenosine in the cytosol_0. S-Adenosyl-L-homocysteine hydrolase (EC 3.3.1.1), encoded by unknown gene.

Subsystem: Cysteine and methionine metabolism